One subsystem of SRR9221990.asm1 (Gibbons-Lab/2021_microbiome_course_data), a genome-scale metabolic model of an organism or community that the file does not name: 164 reactions and 104 genes (part 1 of 2).
The model file names no subsystems; reactions are grouped by the subsystem or pathway that their identifiers have in BiGG, VMH, KEGG or MetaCyc, so a group may be only a fragment of its pathway.

reaction | equation | compartment | EC | gene rule | PMID
1,2 diacylglycerol transport via flipping (periplasm to cytoplasm, n-C14:0) | 1,2-Diacyl-sn-glycerol (ditetradecanoyl, n-C14:0) [periplasm] → 1,2-Diacyl-sn-glycerol (ditetradecanoyl, n-C14:0) [cytosol] | several | - | - | -
1,2 diacylglycerol transport via flipping (periplasm to cytoplasm, n-C14:1) | 1,2-Diacyl-sn-glycerol (ditetradec-7-enoyl, n-C14:1) [periplasm] → 1,2-Diacyl-sn-glycerol (ditetradec-7-enoyl, n-C14:1) [cytosol] | several | - | - | -
1,2 diacylglycerol transport via flipping (periplasm to cytoplasm, n-C16:0) | 1,2-Diacyl-sn-glycerol (dihexadecanoyl, n-C16:0) [periplasm] → 1,2-Diacyl-sn-glycerol (dihexadecanoyl, n-C16:0) [cytosol] | several | - | - | -
1,2 diacylglycerol transport via flipping (periplasm to cytoplasm, n-C18:0) | 1,2-Diacyl-sn-glycerol (dioctadecanoyl, n-C18:0) [periplasm] → 1,2-Diacyl-sn-glycerol (dioctadecanoyl, n-C18:0) [cytosol] | several | - | - | -
1,2 diacylglycerol transport via flipping (periplasm to cytoplasm, n-C18:1) | 1,2-Diacyl-sn-glycerol (dioctadec-11-enoyl, n-C18:1) [periplasm] → 1,2-Diacyl-sn-glycerol (dioctadec-11-enoyl, n-C18:1) [cytosol] | several | - | - | -
2-Acyl-sn-glycero-3-phosphatidate (n-C12:0) transporter via facilitated diffusion (periplasm) | 2-dodecanoyl-sn-glycerol 3-phosphate [periplasm] → 2-dodecanoyl-sn-glycerol 3-phosphate [cytosol] | several | - | - | -
2-Acyl-sn-glycero-3-phosphatidate (n-C16:1) transporter via facilitated diffusion (periplasm) | 2-hexadec-9-enoyl-sn-glycerol 3-phosphate [periplasm] → 2-hexadec-9-enoyl-sn-glycerol 3-phosphate [cytosol] | several | - | - | -
2-Acyl-sn-glycero-3-phosphoethanolamine (n-C12:0) transporter via facilitated diffusion (periplasm) | 2-Acyl-sn-glycero-3-phosphoethanolamine (n-C12:0) [periplasm] → 2-Acyl-sn-glycero-3-phosphoethanolamine (n-C12:0) [cytosol] | several | - | - | -
2-Acyl-sn-glycero-3-phosphoethanolamine (n-C14:1) transporter via facilitated diffusion (periplasm) | 2-Acyl-sn-glycero-3-phosphoethanolamine (n-C14:1) [periplasm] → 2-Acyl-sn-glycero-3-phosphoethanolamine (n-C14:1) [cytosol] | several | - | - | -
2-Acyl-sn-glycero-3-phosphoethanolamine (n-C16:1) transporter via facilitated diffusion (periplasm) | 2-Acyl-sn-glycero-3-phosphoethanolamine (n-C16:1) [periplasm] → 2-Acyl-sn-glycero-3-phosphoethanolamine (n-C16:1) [cytosol] | several | - | - | -
2-Acyl-sn-glycero-3-phosphoethanolamine (n-C18:0) transporter via facilitated diffusion (periplasm) | 2-Acyl-sn-glycero-3-phosphoethanolamine (n-C18:0) [periplasm] → 2-Acyl-sn-glycero-3-phosphoethanolamine (n-C18:0) [cytosol] | several | - | - | -
2-Acyl-sn-glycero-3-phosphoethanolamine (n-C18:1) transporter via facilitated diffusion (periplasm) | 2-Acyl-sn-glycero-3-phosphoethanolamine (n-C18:1) [periplasm] → 2-Acyl-sn-glycero-3-phosphoethanolamine (n-C18:1) [cytosol] | several | - | - | -
N-Acetyl-D-glucosamine transport via PEP:Pyr PTS  (periplasm) | N-Acetyl-D-glucosamine [periplasm] + Phosphoenolpyruvate [cytosol] → N-Acetyl-D-glucosamine 6-phosphate [cytosol] + Pyruvate [cytosol] | several | - | k141_126_43 or (k141_103_2 and k141_126_43) or (k141_126_43 and k141_231_6) or (k141_103_2 and k141_126_43 and k141_231_6) | -
N-acetyl-D-mannosamine transport via PTS  (periplasm) | N-Acetyl-D-mannosamine [periplasm] + Phosphoenolpyruvate [cytosol] → N-Acetyl-D-mannosamine 6-phosphate [cytosol] + Pyruvate [cytosol] | several | - | (k141_227_16 and k141_227_17 and k141_227_18) or (k141_227_16 and k141_227_17 and k141_227_18 and k141_231_6) | -
Adenine transport via proton symport (reversible) (periplasm) | Adenine [periplasm] + H+ [periplasm] → Adenine [cytosol] + H+ [cytosol] | several | - | k141_167_43 or k141_269_8 | -
Adenosine transport in via proton symport (periplasm) | Adenosine [periplasm] + H+ [periplasm] → Adenosine [cytosol] + H+ [cytosol] | several | - | k141_269_1 | -
D-alanyl-D-alanine (DalaDala) transport via ABC system (periplasm) | D-Alanyl-D-alanine [periplasm] + ATP [cytosol] + H2O [cytosol] → ADP [cytosol] + D-Alanyl-D-alanine [cytosol] + H+ [cytosol] + Phosphate [cytosol] | several | - | (k141_227_10 and k141_287_14) or (k141_227_10 and k141_291_5) or (k141_227_10 and k141_287_14 and k141_287_15) or (k141_287_13 and k141_287_14 and k141_287_15 and k141_287_16) or (k141_227_10 and k141_287_13 and k141_287_14 and k141_287_15 and k141_291_7) or (k141_227_10 and k141_287_13 and k141_287_15 and k141_291_5 and k141_291_7) or (k141_287_12 and k141_287_13 and k141_287_14 and k141_287_15 and k141_291_7) | -
L-alanine transport via ABC system (periplasm) | L-Alanine [periplasm] + ATP [cytosol] + H2O [cytosol] → ADP [cytosol] + L-Alanine [cytosol] + H+ [cytosol] + Phosphate [cytosol] | several | - | (k141_19_13 and k141_19_14 and k141_19_16) or (k141_127_57 and k141_19_13 and k141_19_14 and k141_19_16) | -
L-alanine transport in via proton symport (periplasm) | L-Alanine [periplasm] + H+ [periplasm] → L-Alanine [cytosol] + H+ [cytosol] | several | - | k141_134_11 or k141_20_16 or k141_62_24 | -
Arbutin transport via PEP:Pyr PTS (periplasm) | Arbutin [periplasm] + Phosphoenolpyruvate [cytosol] → Arbutin 6-phosphate [cytosol] + Pyruvate [cytosol] | several | - | (k141_126_44 and k141_231_6) or (k141_126_45 and k141_231_6) | -
L-aspartate transport via ABC system (periplasm) | L-Aspartate [periplasm] + ATP [cytosol] + H2O [cytosol] → ADP [cytosol] + L-Aspartate [cytosol] + H+ [cytosol] + Phosphate [cytosol] | several | 3.6.3.21 | (k141_118_117 and k141_276_5) or (k141_215_1 and k141_286_2) or (k141_276_5 and k141_286_2) or (k141_126_28 and k141_167_26 and k141_286_1) or (k141_126_28 and k141_215_1 and k141_286_2) or (k141_126_28 and k141_256_89 and k141_286_2) or (k141_126_28 and k141_276_5 and k141_286_2) | -
Beta-alanine transport in via proton symport (periplasm) | Beta-Alanine [periplasm] + H+ [periplasm] → Beta-Alanine [cytosol] + H+ [cytosol] | several | - | k141_134_11 or k141_62_24 | -
Calcium transport via ABC system (periplasm) | ATP [cytosol] + Calcium [periplasm] + H2O [cytosol] → ADP [cytosol] + Calcium [cytosol] + H+ [cytosol] + Phosphate [cytosol] | several | 3.6.3.8 | k141_177_49 or k141_240_79 | -
Lysine/Cadaverine antiporter (periplasm) | 1,5-Diaminopentane [cytosol] + H+ [periplasm] + L-Lysine [periplasm] → 1,5-Diaminopentane [periplasm] + H+ [cytosol] + L-Lysine [cytosol] | several | - | - | -
Cellobiose transport via PEPPyr PTS | Cellobiose [extracellular space] + Phosphoenolpyruvate [cytosol] → 6-Phospho-beta-D-glucosyl-(1,4)-D-glucose [cytosol] + Pyruvate [cytosol] | several | - | (k141_126_44 and k141_231_6) or (k141_231_6 and k141_231_7) or (k141_231_6 and k141_231_7 and k141_234_19) or (k141_231_6 and k141_234_17 and k141_234_18) or (k141_231_6 and k141_234_19 and k141_99_16) or (k141_231_6 and k141_231_7 and k141_234_18 and k141_234_19) or (k141_231_6 and k141_231_7 and k141_234_17 and k141_234_18 and k141_234_19) or (k141_231_6 and k141_231_7 and k141_234_18 and k141_234_19 and k141_99_17) | -
L-Cysteinylglycine (Cys-Gly) transport via ABC system (periplasm) | ATP [cytosol] + Cys Gly [periplasm] + H2O [cytosol] → ADP [cytosol] + Cys Gly [cytosol] + H+ [cytosol] + Phosphate [cytosol] | several | - | (k141_287_13 and k141_287_14 and k141_287_15 and k141_287_16) or (k141_227_10 and k141_287_13 and k141_287_14 and k141_287_15 and k141_291_7) or (k141_227_10 and k141_287_13 and k141_287_15 and k141_291_5 and k141_291_7) or (k141_287_12 and k141_287_13 and k141_287_14 and k141_287_15 and k141_291_7) | -
Choline transport via ABC system (periplasm) | ATP [cytosol] + Choline [periplasm] + H2O [cytosol] → ADP [cytosol] + Choline [cytosol] + H+ [cytosol] + Phosphate [cytosol] | several | - | k141_215_46 or k141_8_6 | -
Choline transport via proton symport (periplasm) | Choline [periplasm] + H+ [periplasm] → Choline [cytosol] + H+ [cytosol] | several | - | k141_98_4 | -
Choline  sodium cotransport | Choline [periplasm] + Sodium [periplasm] → Choline [cytosol] + Sodium [cytosol] | several | - | k141_98_4 | -
Chitobiose transport via PEP:Pyr PTS (periplasm) | N,N'-diacetylchitobiose [periplasm] + Phosphoenolpyruvate [cytosol] → Diacetylchitobiose-6-phosphate [cytosol] + Pyruvate [cytosol] | several | - | k141_231_6 or (k141_231_6 and k141_234_19 and k141_99_16) | -
CO2 transporter via diffusion (periplasm) | CO2 [periplasm] ⇌ CO2 [cytosol] | several | - | none (spontaneous) | -
Crotonobetaine transport via ABC system (periplasm) | ATP [cytosol] + Crotonobetaine [periplasm] + H2O [cytosol] → ADP [cytosol] + Crotonobetaine [cytosol] + H+ [cytosol] + Phosphate [cytosol] | several | - | k141_240_20 or k141_240_66 | -
Cronobetaine outward transport (H+ antiport) | Crotonobetaine [periplasm] + H+ [periplasm] ⇌ Crotonobetaine [cytosol] + H+ [cytosol] | several | - | k141_220_23 | -
Copper transport via ABC system (periplasm) | ATP [cytosol] + Copper [periplasm] + H2O [cytosol] → ADP [cytosol] + Copper [cytosol] + H+ [cytosol] + Phosphate [cytosol] | several | 3.6.3.4 | k141_126_12 or k141_167_32 | -
Cytidine transport in via proton symport (periplasm) | Cytidine [periplasm] + H+ [periplasm] → Cytidine [cytosol] + H+ [cytosol] | several | - | k141_269_1 | -
Deoxyadenosine transport in via proton symport (periplasm) | Deoxyadenosine [periplasm] + H+ [periplasm] → Deoxyadenosine [cytosol] + H+ [cytosol] | several | - | k141_269_1 | -
D-alanine transport via ABC peptide transporter | D-Alanine [periplasm] + ATP [cytosol] + H2O [cytosol] → ADP [cytosol] + D-Alanine [cytosol] + H+ [cytosol] + Phosphate [cytosol] | several | - | k141_19_13 and k141_19_14 and k141_19_15 and k141_19_16 | -
D-alanine transport in via proton symport (periplasm) | D-Alanine [periplasm] + H+ [periplasm] → D-Alanine [cytosol] + H+ [cytosol] | several | - | k141_134_11 or k141_62_24 | -
Deoxycytidine transport in via proton symport (periplasm) | Deoxycytidine [periplasm] + H+ [periplasm] → Deoxycytidine [cytosol] + H+ [cytosol] | several | - | k141_269_1 | -
D-serine transport in via proton symport (periplasm) | H+ [periplasm] + D-Serine [periplasm] → H+ [cytosol] + D-Serine [cytosol] | several | - | k141_134_11 or k141_62_24 | -
Deoxyuridine transport in via proton symport (periplasm) | Deoxyuridine [periplasm] + H+ [periplasm] → Deoxyuridine [cytosol] + H+ [cytosol] | several | - | k141_269_1 | -
Ethanolamine transport in via proton symport | Ethanolamine [periplasm] + H+ [periplasm] → Ethanolamine [cytosol] + H+ [cytosol] | several | - | k141_287_3 | -
Fatty-acid--CoA ligase (isovalerate transport via vectoral Co-A coupling) | 3-Methylbutanoic acid [periplasm] + ATP [cytosol] + CoA [cytosol] + H+ [periplasm] → AMP [cytosol] + H+ [cytosol] + Isovaleryl-CoA [cytosol] + Diphosphate [cytosol] | several | - | k141_286_10 | -
Formaldehyde transport via diffusion (periplasm) | Formaldehyde [periplasm] ⇌ Formaldehyde [cytosol] | several | - | none (spontaneous) | -
Enterochelin transport2 via ABC system periplasm | ATP [cytosol] + Enterochelin [cytosol] + H2O [cytosol] → ADP [cytosol] + Enterochelin [periplasm] + H+ [cytosol] + Phosphate [cytosol] | several | - | k141_267_6 | -
Formamide transport | Formamide [cytosol] ⇌ Formamide [periplasm] | several | - | - | -
Fructose transport via PEP:Pyr PTS (f6p generating) (periplasm) | D-Fructose [periplasm] + Phosphoenolpyruvate [cytosol] → D-Fructose 6-phosphate [cytosol] + Pyruvate [cytosol] | several | - | (k141_227_16 and k141_227_17 and k141_227_18) or (k141_227_16 and k141_227_17 and k141_227_18 and k141_231_6) | -
D-fructose transport via PEP:Pyr PTS (periplasm) | D-Fructose [periplasm] + Phosphoenolpyruvate [cytosol] → D-Fructose 1-phosphate [cytosol] + Pyruvate [cytosol] | several | - | k141_254_19 or (k141_231_6 and k141_254_19) | -
Sn-glycerol-3-phosphocholine transport via ABC system (periplasm) | ATP [cytosol] + Sn-Glycero-3-phosphocholine [periplasm] + H2O [cytosol] → ADP [cytosol] + Sn-Glycero-3-phosphocholine [cytosol] + H+ [cytosol] + Phosphate [cytosol] | several | - | k141_270_2 and k141_286_25 and k141_286_27 | -
Sn-glycerol-3-phosphoethanolamine transport via ABC system (periplasm) | ATP [cytosol] + Sn-Glycero-3-phosphoethanolamine [periplasm] + H2O [cytosol] → ADP [cytosol] + Sn-Glycero-3-phosphoethanolamine [cytosol] + H+ [cytosol] + Phosphate [cytosol] | several | - | k141_270_2 and k141_286_25 and k141_286_27 | -
Sn-glycerol-3-phosphoglycerol transport via ABC system (periplasm) | ATP [cytosol] + Glycerophosphoglycerol [periplasm] + H2O [cytosol] → ADP [cytosol] + Glycerophosphoglycerol [cytosol] + H+ [cytosol] + Phosphate [cytosol] | several | - | k141_270_2 and k141_286_25 and k141_286_27 | -
Sn-glycerol-3-phosphoethanolamine transport via ABC system (periplasm) | ATP [cytosol] + Sn-Glycero-3-phospho-1-inositol [periplasm] + H2O [cytosol] → ADP [cytosol] + Sn-Glycero-3-phospho-1-inositol [cytosol] + H+ [cytosol] + Phosphate [cytosol] | several | - | k141_270_2 and k141_286_25 and k141_286_27 | -
Sn-glycerol-3-phosphoserine transport via ABC system (periplasm) | ATP [cytosol] + Glycerophosphoserine [periplasm] + H2O [cytosol] → ADP [cytosol] + Glycerophosphoserine [cytosol] + H+ [cytosol] + Phosphate [cytosol] | several | - | k141_270_2 and k141_286_25 and k141_286_27 | -
D-galactose transport via ABC system (periplasm) | ATP [cytosol] + D-Galactose [periplasm] + H2O [cytosol] → ADP [cytosol] + D-Galactose [cytosol] + H+ [cytosol] + Phosphate [cytosol] | several | 3.6.3.17 | k141_126_18 or k141_48_9 | -
D-glucosamine transport via PEP:Pyr PTS (periplasm) | D-Glucosamine [periplasm] + Phosphoenolpyruvate [cytosol] → D-Glucosamine 6-phosphate [cytosol] + Pyruvate [cytosol] | several | - | (k141_227_16 and k141_227_17 and k141_227_18) or (k141_227_16 and k141_227_17 and k141_227_18 and k141_231_6) | -
D-glucose transport via ABC system (periplasm) | ATP [cytosol] + D-Glucose [periplasm] + H2O [cytosol] → ADP [cytosol] + D-Glucose [cytosol] + H+ [cytosol] + Phosphate [cytosol] | several | 3.6.3.17 | k141_48_9 or (k141_126_32 and k141_270_2) | -
D-glucose transport via PEP:Pyr PTS (periplasm) | D-Glucose [periplasm] + Phosphoenolpyruvate [cytosol] → D-Glucose 6-phosphate [cytosol] + Pyruvate [cytosol] | several | - | k141_103_2 or (k141_103_2 and k141_126_43) or (k141_103_2 and k141_231_6) or (k141_103_2 and k141_126_43 and k141_231_6) or (k141_227_16 and k141_227_17 and k141_227_18) or (k141_227_16 and k141_227_17 and k141_227_18 and k141_231_6) | -
L-glutamine transport via ABC system (periplasm) | ATP [cytosol] + L-Glutamine [periplasm] + H2O [cytosol] → ADP [cytosol] + L-Glutamine [cytosol] + H+ [cytosol] + Phosphate [cytosol] | several | 3.6.3.21 | (k141_118_117 and k141_276_5) or (k141_215_1 and k141_276_4) or (k141_276_4 and k141_276_5) | -
L-glutamate transport via ABC system (periplasm) | ATP [cytosol] + L-Glutamate [periplasm] + H2O [cytosol] → ADP [cytosol] + L-Glutamate [cytosol] + H+ [cytosol] + Phosphate [cytosol] | several | 3.6.3.21 | (k141_118_117 and k141_276_5) or (k141_215_1 and k141_286_2) or (k141_276_5 and k141_286_2) or (k141_126_28 and k141_167_26 and k141_286_1) or (k141_126_28 and k141_215_1 and k141_286_2) or (k141_126_28 and k141_256_89 and k141_286_2) or (k141_126_28 and k141_276_5 and k141_286_2) | -
L-glutamate transport via proton symport, reversible (periplasm) | L-Glutamate [periplasm] + H+ [periplasm] → L-Glutamate [cytosol] + H+ [cytosol] | several | - | k141_126_29 | -
Na+/glutamate symport (periplasm) | L-Glutamate [periplasm] + Sodium [periplasm] → L-Glutamate [cytosol] + Sodium [cytosol] | several | - | k141_126_29 | -
Sn-Glycerol 2-phosphate transport via ABC system (periplasm) | ATP [cytosol] + Glycerol 2-phosphate [periplasm] + H2O [cytosol] → ADP [cytosol] + Glycerol 2-phosphate [cytosol] + H+ [cytosol] + Phosphate [cytosol] | several | - | k141_270_2 and k141_286_25 and k141_286_27 | -
Sn-Glycerol 3-phosphate transport via ABC system (periplasm) | ATP [cytosol] + Glycerol 3-phosphate [periplasm] + H2O [cytosol] → ADP [cytosol] + Glycerol 3-phosphate [cytosol] + H+ [cytosol] + Phosphate [cytosol] | several | 3.6.3.20 | k141_270_2 and k141_286_25 and k141_286_27 | -
Glycerol transport via channel (periplasm) | Glycerol [cytosol] ⇌ Glycerol [periplasm] | several | - | none (spontaneous) | -
Guanine transport in via proton symport (periplasm) | Guanine [periplasm] + H+ [periplasm] → Guanine [cytosol] + H+ [cytosol] | several | - | k141_167_43 or k141_269_8 | -
Guanine transport via diffusion (periplasm) | Guanine [periplasm] ⇌ Guanine [cytosol] | several | - | k141_167_43 | -
H2O transport via diffusion (periplasm) | H2O [periplasm] ⇌ H2O [cytosol] | several | - | k141_322_8 (can also be spontaneous) | -
Mercury  Hg2  transport via diffusion  periplasm to cytoplasm | Mercury charged 2 [periplasm] → Mercury charged 2 [cytosol] | several | - | - | -
L-histidine transport via ABC system (periplasm) | ATP [cytosol] + H2O [cytosol] + L-Histidine [periplasm] → ADP [cytosol] + H+ [cytosol] + L-Histidine [cytosol] + Phosphate [cytosol] | several | 3.6.3.21 | (k141_118_117 and k141_276_5) or (k141_126_12 and k141_126_28) or (k141_126_28 and k141_158_24) or (k141_126_28 and k141_215_1) or (k141_127_57 and k141_19_13 and k141_19_14 and k141_19_16) | -
L-histidine reversible transport via proton symport (periplasm) | H+ [periplasm] + L-Histidine [periplasm] → H+ [cytosol] + L-Histidine [cytosol] | several | - | k141_134_11 or k141_19_5 | -
Hypoxanthine transport in via proton symport (periplasm) | H+ [periplasm] + Hypoxanthine [periplasm] → H+ [cytosol] + Hypoxanthine [cytosol] | several | - | k141_269_8 | -
L-isoleucine transport via ABC system (periplasm) | ATP [cytosol] + H2O [cytosol] + L-Isoleucine [periplasm] → ADP [cytosol] + H+ [cytosol] + L-Isoleucine [cytosol] + Phosphate [cytosol] | several | - | (k141_118_117 and k141_276_5) or (k141_19_13 and k141_19_14 and k141_19_15) or (k141_19_13 and k141_19_14 and k141_19_16) or (k141_19_13 and k141_19_14 and k141_19_15 and k141_19_16) | -
L-isoleucine reversible transport via proton symport (periplasm) | H+ [periplasm] + L-Isoleucine [periplasm] → H+ [cytosol] + L-Isoleucine [cytosol] | several | - | k141_19_2 | -
Inosine transport in via proton symport (periplasm) | H+ [periplasm] + Inosine [periplasm] → H+ [cytosol] + Inosine [cytosol] | several | - | k141_269_1 | -
Lactose transport via proton aniport (periplasm) | H+ [periplasm] + Lactose [cytosol] → H+ [cytosol] + Lactose [periplasm] | several | - | k141_212_21 | -
L-leucine transport via ABC system (periplasm) | ATP [cytosol] + H2O [cytosol] + L-Leucine [periplasm] → ADP [cytosol] + H+ [cytosol] + L-Leucine [cytosol] + Phosphate [cytosol] | several | - | (k141_118_117 and k141_276_5) or (k141_19_13 and k141_19_14 and k141_19_15) or (k141_19_13 and k141_19_14 and k141_19_16) or (k141_127_57 and k141_19_13 and k141_19_14 and k141_19_16) or (k141_19_13 and k141_19_14 and k141_19_15 and k141_19_16) | -
L-leucine reversible transport via proton symport (periplasm) | H+ [periplasm] + L-Leucine [periplasm] → H+ [cytosol] + L-Leucine [cytosol] | several | - | k141_19_2 | -
L-lysine transport via ABC system (periplasm) | ATP [cytosol] + H2O [cytosol] + L-Lysine [periplasm] → ADP [cytosol] + H+ [cytosol] + L-Lysine [cytosol] + Phosphate [cytosol] | several | 3.6.3.21 | (k141_118_117 and k141_276_5) or (k141_126_28 and k141_99_4) or (k141_118_115 and k141_126_12 and k141_126_28) or (k141_118_115 and k141_126_28 and k141_158_24) or (k141_118_115 and k141_126_28 and k141_215_1) or (k141_126_28 and k141_276_5 and k141_286_1) or (k141_118_115 and k141_118_117 and k141_126_22 and k141_286_1) | -
L-lysine transport in via proton symport (periplasm) | H+ [periplasm] + L-Lysine [periplasm] → H+ [cytosol] + L-Lysine [cytosol] | several | - | k141_230_8 | -
Maltohexaose transport via ABC system (periplasm) | ATP [cytosol] + H2O [cytosol] + Maltohexaose [periplasm] → ADP [cytosol] + H+ [cytosol] + Maltohexaose [cytosol] + Phosphate [cytosol] | several | - | k141_126_33 and k141_270_2 | -
Maltose transport via ABC system (periplasm) | ATP [cytosol] + H2O [cytosol] + Maltose [periplasm] → ADP [cytosol] + H+ [cytosol] + Maltose [cytosol] + Phosphate [cytosol] | several | 3.6.3.19 | k141_126_33 and k141_270_2 | -
Maltose transport via PEP:Pyr PTS (periplasm) | Maltose [periplasm] + Phosphoenolpyruvate [cytosol] → Maltose 6'-phosphate [cytosol] + Pyruvate [cytosol] | several | - | k141_103_2 or (k141_103_2 and k141_231_6) or (k141_103_2 and k141_126_43 and k141_231_6) | -
D-mannose transport via PEP:Pyr PTS (periplasm) | D-Mannose [periplasm] + Phosphoenolpyruvate [cytosol] → D-Mannose 6-phosphate [cytosol] + Pyruvate [cytosol] | several | - | (k141_227_16 and k141_227_17 and k141_227_18) or (k141_227_16 and k141_227_17 and k141_227_18 and k141_231_6) | -

Subsystem: Transport, Inner Membrane